Pseudomonas aeruginosa PA14 (Biobuilder-ai/coculture_Bmeg_Paer): 4 hydroxyphenylacetate catabolism
Organism: Pseudomonas aeruginosa UCBPP-PA14
5 reactions and 7 genes.
The model file names no subsystems; reactions are grouped by the subsystem or pathway that their identifiers have in BiGG, VMH, KEGG or MetaCyc, so a group may be only a fragment of its pathway.

reaction | equation | compartment | EC | gene rule | PMID
HPA3MO: 4 hydroxyphenylacetate 3 monooxygenase nadh | H+ + NADH + O2 + 4-Hydroxyphenylacetate -> H2O + NAD+ + 3-4-Dihydroxyphenylacetate | cytosol | 1.14.14.9, 1.5.1.36 | PA14_10990 and PA14_11000 | -
DHPDO: 3 4 dihydroxyphenylacetate 2 3 dioxygenase | O2 + 3-4-Dihydroxyphenylacetate -> H+ + 2-Hydroxy-5-carboxymethylmuconate-Semialdehyde | cytosol | 1.13.11.15 | PA14_10620 | -
CMCMSAD: 4 carboxy 2 hydroxymuconate 6 semialdehyde dehydrogenase | H2O + NAD+ + 2-Hydroxy-5-carboxymethylmuconate-Semialdehyde -> 2 H+ + NADH + 5-Carboxymethyl-2-hydroxymuconate | cytosol | 1.2.1.60, 1.1.1.312 | PA14_10630 | -
CMHMI: 5 carboxymethyl 2 hydroxymuconate delta isomerase | 5-Carboxymethyl-2-hydroxymuconate -> 5-Carboxy-2-oxohept-3-enedioate | cytosol | 5.3.3.10 | PA14_10610 or PA14_39100 | -
OPTCCL: 5 carboxy 2 oxohept 3 enedioate decarboxylation | H+ + 5-Carboxy-2-oxohept-3-enedioate -> CO2 + 2-Hydroxyhepta-2-4-dienedioate | cytosol | 4.1.1.68, 5.3.3.- | PA14_10650 | -

Genes: PA14_10630, PA14_10610, PA14_39100, PA14_10620, PA14_10990, PA14_11000, PA14_10650